ROS detoxification in Clostridium jeddahense JCD
Subsystem of AGORA2 Clostridium jeddahense JCD, a genome-scale metabolic model of Clostridium jeddahense JCD, version 2.01. It holds 3 reactions and 6 genes.

1. Superoxide Dismutase, EC 1.15.1.1
   2 proton + 2 superoxide -> Hydrogen peroxide + O2  (cytosol)
   Genes: (TY09_RS03425 or TY09_RS02995) or TY09_RS12555

2. hydrogen peroxide reductase (thioredoxin), EC 1.11.1.7
   Hydrogen peroxide + Reduced thioredoxin -> 2 Water + Oxidized thioredoxin  (cytosol)
   Genes: TY09_RS09815 or TY09_RS07640

3. Hydrogen-Peroxide:Hydrogen-Peroxide Oxidoreductase Ec:1.11.1.6
   2 Hydrogen peroxide -> 2 Water + O2  (cytosol)
   Genes: TY09_RS01020